One subsystem of Shewanella_woodyi_ATCC_51908_SEED_model (yw595/SEED), a genome-scale metabolic model of Shewanella woodyi ATCC 51908: 5 reactions and 10 genes.

- Acetyl-CoA + Dihydrolipoamide ⇌ CoA + S-Acetyldihydrolipoamide in the cytosol. acetyl-CoA:enzyme N6-(dihydrolipoyl)lysine S-acetyltransferase (EC 2.3.1.12), encoded by peg.330.
- Lipoamide + 2-Hydroxyethyl-ThPP ⇌ TPP + S-Acetyldihydrolipoamide in the cytosol. 2-(alpha-Hydroxyethyl)thiamine diphosphate:lipoamide (EC 1.2.4.1), encoded by peg.329.
- Pyruvate + TPP + H+ → CO2 + 2-Hydroxyethyl-ThPP in the cytosol. pyruvate:thiamin diphosphate acetaldehydetransferase (EC 1.2.4.1), encoded by (peg.2020 and peg.2021) or (peg.329) or (peg.457 and peg.458).
- H2O + NAD + Acetaldehyde → NADH + Acetate + 2 H+ in the cytosol. Acetaldehyde:NAD+ oxidoreductase (EC 1.2.1.5), encoded by (peg.2169) or (peg.2323) or (peg.4167).
- H2O + Acetylphosphate → Phosphate + Acetate + 2 H+ in the cytosol. Acetyl phosphate phosphohydrolase (EC 3.6.1.7), encoded by peg.1868.

Subsystem: Pyruvate metabolism II: acetyl-CoA, acetogenesis from pyruvate